Metabolic pathways - Mycobacterium tuberculosis EAI5 (part 6 of 8)
KEGG pathway mtx01100
Organism: Mycobacterium tuberculosis EAI5 (Prokaryotes > Bacteria > Actinomycetota > Mycobacterium)
Genes are placed on KEGG's reference pathway by orthology. The organism may not use every step.

## Further reactions
  D-Ribose 5-phosphate + D-Glyceraldehyde 3-phosphate + L-Glutamine <=> Pyridoxal phosphate. D-Ribose 5-phosphate + D-Glyceraldehyde 3-phosphate + L-Glutamine <=> Pyridoxal phosphate + L-Glutamate + 3 H2O + Orthophosphate (R10089, EC 4.3.3.6). Catalysed by pyridoxal 5'-phosphate synthase pdxS subunit: M943_13470; pyridoxal 5'-phosphate synthase pdxT subunit: M943_13460.
  2-Oxoadipate <=> Glutaryl-CoA. 2-Oxoadipate + CoA + NAD+ <=> Glutaryl-CoA + CO2 + NADH + H+ (R01933, EC 1.2.1.-). Catalysed by dihydrolipoyl dehydrogenase: M943_02395.
  Malonyl-[acyl-carrier protein] + Hexadecanoyl-[acp] <=> 3-Oxostearoyl-[acp]. Hexadecanoyl-[acp] + Malonyl-[acyl-carrier protein] <=> 3-Oxostearoyl-[acp] + Acyl-carrier protein + CO2 (R07762, EC 2.3.1.-). Catalysed by fatty acid synthase, bacteria type: M943_13040.
  3-Oxostearoyl-[acp] <=> (3R)-3-Hydroxyoctadecanoyl-[acyl-carrier protein]. 3-Oxostearoyl-[acp] + NADPH + H+ <=> (3R)-3-Hydroxyoctadecanoyl-[acyl-carrier protein] + NADP+ (R07763, EC 1.1.1.100, 2.3.1.-). Catalysed by 3-oxoacyl-[acyl-carrier protein] reductase: fabG, M943_07080, M943_18295; fatty acid synthase, bacteria type: M943_13040.
  (3R)-3-Hydroxyoctadecanoyl-[acyl-carrier protein] <=> (2E)-Octadecenoyl-[acp]. (3R)-3-Hydroxyoctadecanoyl-[acyl-carrier protein] <=> (2E)-Octadecenoyl-[acp] + H2O (R07764, EC 2.3.1.-). Catalysed by fatty acid synthase, bacteria type: M943_13040.
  (2E)-Octadecenoyl-[acp] <=> Octadecanoyl-[acyl-carrier protein]. (2E)-Octadecenoyl-[acp] + NADH + H+ <=> Octadecanoyl-[acyl-carrier protein] + NAD+ (R07765, EC 2.3.1.-). Catalysed by fatty acid synthase, bacteria type: M943_13040.
  Retinol <=> Retinal. Retinol + NAD+ <=> Retinal + NADH + H+ (R02124, EC 1.1.1.1). Catalysed by alcohol dehydrogenase: M943_00890, M943_08005; S-(hydroxymethyl)glutathione dehydrogenase / alcohol dehydrogenase: M943_03985; alcohol dehydrogenase, propanol-preferring: M943_09675.
  CoA <=> Acyl-carrier protein. CoA + Apo-[acyl-carrier protein] <=> Adenosine 3',5'-bisphosphate + Acyl-carrier protein (R01625, EC 2.7.8.7). Catalysed by holo-[acyl-carrier protein] synthase: M943_13035.
  Pantetheine 4'-phosphate <=> Dephospho-CoA. Dephospho-CoA + H2O <=> Pantetheine 4'-phosphate + AMP (R03036, EC 3.6.1.9). Catalysed by nucleoside triphosphate diphosphatase: M943_05370.
  Hexadecanoyl-[acp] <=> Hexadecenoyl-[acyl-carrier protein]. Hexadecanoyl-[acp] + 2 Reduced ferredoxin + Oxygen + 2 H+ <=> Hexadecenoyl-[acyl-carrier protein] + 2 Oxidized ferredoxin + 2 H2O (R08161, EC 1.14.19.2). Catalysed by acyl-[acyl-carrier protein] desaturase: M943_04305; acyl-[acyl-carrier protein] desaturase: M943_05770.
  Hexadecanoyl-[acp] <=> Palmitoyl-CoA. Hexadecanoyl-[acp] + CoA <=> Palmitoyl-CoA + Acyl-carrier protein (R10700, EC 2.3.1.-). Catalysed by fatty acid synthase, bacteria type: M943_13040.
  Acetoacetyl-CoA <=> Acetoacetate. Succinyl-CoA + Acetoacetate <=> Succinate + Acetoacetyl-CoA (R00410, EC 2.8.3.5). Catalysed by 3-oxoacid CoA-transferase subunit A: M943_12930; 3-oxoacid CoA-transferase subunit B: M943_12925.
  Acetoacetyl-CoA <=> (S)-3-Hydroxybutanoyl-CoA. (S)-3-Hydroxybutanoyl-CoA + NADP+ <=> Acetoacetyl-CoA + NADPH + H+ (R01976, EC 1.1.1.157). Catalysed by 3-hydroxybutyryl-CoA dehydrogenase: M943_02425, M943_08940.
  (S)-3-Hydroxybutanoyl-CoA <=> (R)-3-Hydroxybutanoyl-CoA (R03276, EC 5.1.2.3). Catalysed by 3-hydroxyacyl-CoA dehydrogenase / enoyl-CoA hydratase / 3-hydroxybutyryl-CoA epimerase: M943_04505.
  3-Oxopropanoate <=> beta-Alanine. beta-Alanine + 2-Oxoglutarate <=> 3-Oxopropanoate + L-Glutamate (R00908, EC 2.6.1.19). Catalysed by 4-aminobutyrate aminotransferase / (S)-3-amino-2-methylpropionate transaminase / 5-aminovalerate transaminase: M943_13380.
  Propanoyl-CoA <=> Propanoyl phosphate. Propanoyl-CoA + Orthophosphate <=> Propanoyl phosphate + CoA (R00921, EC 2.3.1.8). Catalysed by phosphate acetyltransferase: M943_02115.
  Propanoyl-CoA <=> 2-Methylacetoacetyl-CoA. Propanoyl-CoA + Acetyl-CoA <=> CoA + 2-Methylacetoacetyl-CoA (R00927, EC 2.3.1.16). Catalysed by acetyl-CoA acyltransferase: M943_18230, M943_18280, M943_14410.
  Propanoyl-CoA <=> Enzyme N6-(S-propyldihydrolipoyl)lysine. Propanoyl-CoA + Enzyme N6-(dihydrolipoyl)lysine <=> CoA + Enzyme N6-(S-propyldihydrolipoyl)lysine (R10998, EC 2.3.1.168). Catalysed by 2-oxoisovalerate dehydrogenase E2 component (dihydrolipoyl transacylase): M943_12880.
  2,5-Dichloro-4-oxohex-2-enedioate <=> 2,5-Dichloro-carboxymethylenebut-2-en-4-olide. 2,5-Dichloro-carboxymethylenebut-2-en-4-olide + H2O <=> 2,5-Dichloro-4-oxohex-2-enedioate (R06835, EC 3.1.1.45). Catalysed by carboxymethylenebutenolidase: M943_10650, M943_14285.
  L-Glutamate <=> L-Glutamine. L-Glutamine + H2O <=> L-Glutamate + Ammonia (R00256, EC 3.5.1.2, 6.3.5.5). Catalysed by carbamoyl-phosphate synthase large subunit: M943_07260; carbamoyl-phosphate synthase small subunit: M943_07255; phosphoribosylformylglycinamidine synthase subunit PurQ / glutaminase: M943_04130.
  L-Glutamate <=> D-Glutamate (R00260, EC 5.1.1.3). Catalysed by glutamate racemase: M943_07015.
  2-Oxoglutarate <=> L-Glutamate. 2 L-Glutamate + NADP+ <=> L-Glutamine + 2-Oxoglutarate + NADPH + H+ (R00114, EC 1.4.1.13). Catalysed by glutamate synthase (NADPH) large chain: M943_19830; glutamate synthase (NADPH) small chain: gltD.
  L-Glutamate <=> (S)-1-Pyrroline-5-carboxylate. (S)-1-Pyrroline-5-carboxylate + NAD+ + 2 H2O <=> L-Glutamate + NADH + H+ (R00707, EC 1.2.1.88). Catalysed by 1-pyrroline-5-carboxylate dehydrogenase: M943_06215.
  2-Oxoglutarate <=> L-Glutamate. L-Glutamate + NAD+ + H2O <=> 2-Oxoglutarate + Ammonia + NADH + H+ (R00243, EC 1.4.1.2). Catalysed by glutamate dehydrogenase: M943_12795.
  Glycine + 2-Oxoglutarate <=> Glyoxylate + L-Glutamate. Glycine + H2O + Oxygen <=> Glyoxylate + Ammonia + Hydrogen peroxide (R00366, EC 1.4.3.3). Catalysed by D-amino-acid oxidase: M943_09900.
  L-erythro-4-Hydroxyglutamate <=> L-1-Pyrroline-3-hydroxy-5-carboxylate. L-1-Pyrroline-3-hydroxy-5-carboxylate + NAD+ + 2 H2O <=> L-erythro-4-Hydroxyglutamate + NADH + H+ (R04444, EC 1.2.1.88). Catalysed by 1-pyrroline-5-carboxylate dehydrogenase: M943_06215.
  L-erythro-4-Hydroxyglutamate <=> L-1-Pyrroline-3-hydroxy-5-carboxylate. L-1-Pyrroline-3-hydroxy-5-carboxylate + NADP+ + 2 H2O <=> L-erythro-4-Hydroxyglutamate + NADPH + H+ (R04445, EC 1.2.1.88). Catalysed by 1-pyrroline-5-carboxylate dehydrogenase: M943_06215.
  L-erythro-4-Hydroxyglutamate <=> L-4-Hydroxyglutamate semialdehyde. L-erythro-4-Hydroxyglutamate + NADH + H+ <=> L-4-Hydroxyglutamate semialdehyde + NAD+ + H2O (R05051, EC 1.2.1.88). Catalysed by 1-pyrroline-5-carboxylate dehydrogenase: M943_06215.
  Glyoxylate <=> Glycolate. Glycolate + Acceptor <=> Glyoxylate + Reduced acceptor (R00476, EC 1.1.99.14). Catalysed by glycolate dehydrogenase FAD-linked subunit: M943_06570, M943_11780.
  Pyruvate <=> (S)-Lactate. (S)-Lactate + 2 Ferricytochrome c <=> Pyruvate + 2 Ferrocytochrome c + 2 H+ (R00196, EC 1.1.2.3). Catalysed by L-lactate dehydrogenase (cytochrome): M943_09725.
  Acetate <=> Acetyl adenylate. ATP + Acetate <=> Diphosphate + Acetyl adenylate (R00316, EC 6.2.1.1). Catalysed by acetyl-CoA synthetase: M943_18830.
  Acetyl adenylate <=> Acetyl-CoA. Acetyl adenylate + CoA <=> AMP + Acetyl-CoA (R00236, EC 6.2.1.1). Catalysed by acetyl-CoA synthetase: M943_18830.
  Acetaldehyde <=> Acetate. Acetaldehyde + NAD+ + H2O <=> Acetate + NADH + H+ (R00710, EC 1.2.1.3). Catalysed by aldehyde dehydrogenase (NAD+): M943_00805, M943_01185, M943_04020.
  Acetaldehyde <=> Acetate. Acetaldehyde + NADP+ + H2O <=> Acetate + NADPH + H+ (R00711, EC 1.2.1.-). Catalysed by aldehyde dehydrogenase: M943_02375.
  Acetyl phosphate <=> Acetate. Acetyl phosphate + H2O <=> Acetate + Orthophosphate (R00317, EC 3.6.1.7). Catalysed by acylphosphatase: M943_15085.
  Pyruvate <=> L-Cysteine. L-Cysteine + H2O <=> Hydrogen sulfide + Pyruvate + Ammonia (R00782, EC 4.4.1.13). Catalysed by cysteine-S-conjugate beta-lyase: M943_00435, M943_11845.
  L-Cystine <=> Thiocysteine. L-Cystine + H2O <=> Pyruvate + Ammonia + Thiocysteine (R02408, EC 4.4.1.13). Catalysed by cysteine-S-conjugate beta-lyase: M943_00435, M943_11845.
  D-Alanine <=> D-Alanyl-D-alanine. ATP + 2 D-Alanine <=> ADP + Orthophosphate + D-Alanyl-D-alanine (R01150, EC 6.3.2.4). Catalysed by D-alanine-D-alanine ligase: M943_15355.
  Pyruvate <=> Mercaptopyruvate. Mercaptopyruvate + Thioredoxin <=> Hydrogen sulfide + Pyruvate + Thioredoxin disulfide (R03105, EC 2.8.1.2). Catalysed by thiosulfate/3-mercaptopyruvate sulfurtransferase: M943_04260, M943_11830, M943_16090, M943_16965.
  L-Cysteine + [Enzyme]-cysteine <=> [Enzyme]-S-sulfanylcysteine. [Enzyme]-cysteine + L-Cysteine <=> [Enzyme]-S-sulfanylcysteine + L-Alanine (R07460, EC 2.8.1.7). Catalysed by cysteine desulfurase: M943_15610.
  3-Sulfino-L-alanine <=> Hypotaurine. 3-Sulfino-L-alanine <=> Hypotaurine + CO2 (R02466, EC 4.1.1.15). Catalysed by glutamate decarboxylase: M943_17685.
  Taurine <=> L-Cysteate. L-Cysteate <=> Taurine + CO2 (R01682, EC 4.1.1.15). Catalysed by glutamate decarboxylase: M943_17685.
  Phosphoenolpyruvate <=> Pyruvate. Nucleoside triphosphate + Pyruvate <=> NDP + Phosphoenolpyruvate (R02320, EC 2.7.1.40). Catalysed by pyruvate kinase: M943_08430.
  Phosphoenolpyruvate <=> Enolpyruvoyl-2-diphospho-5'-guanosine. Phosphoenolpyruvate + GTP <=> Enolpyruvoyl-2-diphospho-5'-guanosine + Diphosphate (R12646, EC 2.7.7.105). Catalysed by 2-phospho-L-lactate/phosphoenolpyruvate guanylyltransferase: M943_15365.
  Enolpyruvoyl-2-diphospho-5'-guanosine <=> Dehydro coenzyme F420-0. Enolpyruvoyl-2-diphospho-5'-guanosine + 7,8-Didemethyl-8-hydroxy-5-deazariboflavin <=> GMP + Dehydro coenzyme F420-0 (R12648, EC 2.7.8.28). Catalysed by LPPG:FO 2-phospho-L-lactate transferase: M943_16845.
  Dehydro coenzyme F420-0 <=> Coenzyme F420-0. Coenzyme F420-0 + FMN <=> Dehydro coenzyme F420-0 + Reduced FMN (R12720, EC 1.3.8.17). Catalysed by dehydro coenzyme F420 reductase / coenzyme F420-0:L-glutamate ligase / coenzyme F420-1:gamma-L-glutamate ligase: M943_16850.
  Oxaloacetate <=> L-Aspartate. L-Aspartate + H2O + Oxygen <=> Oxaloacetate + Ammonia + Hydrogen peroxide (R00357, EC 1.4.3.16). Catalysed by L-aspartate oxidase: M943_08315.
  2-Oxoglutarate <=> Succinyl-CoA. 2-Oxoglutarate + CoA + NAD+ <=> Succinyl-CoA + CO2 + NADH + H+ (R08549, EC 1.2.1.105). Catalysed by dihydrolipoyl dehydrogenase: M943_02395; multifunctional 2-oxoglutarate metabolism enzyme: kgd.
  D-Glutamate <=> D-Glutamine. D-Glutamine + H2O <=> D-Glutamate + Ammonia (R01579, EC 3.5.1.2). Catalysed by phosphoribosylformylglycinamidine synthase subunit PurQ / glutaminase: M943_04130.
  Lanosterol <=> 4,4-Dimethyl-5alpha-cholesta-8,14,24-trien-3beta-ol. Lanosterol + 6 Reduced ferredoxin + 6 H+ + 3 Oxygen <=> 4,4-Dimethyl-5alpha-cholesta-8,14,24-trien-3beta-ol + Formate + 6 Oxidized ferredoxin + 4 H2O (R12323, EC 1.14.15.36). Catalysed by sterol 14alpha-demethylase: M943_04000.
  2-Methylpropanoyl-CoA <=> 2-Methylprop-2-enoyl-CoA. 2-Methylpropanoyl-CoA + Acceptor <=> 2-Methylprop-2-enoyl-CoA + Reduced acceptor (R02661, EC 1.3.8.5, 1.3.8.7). Catalysed by acyl-CoA dehydrogenase: M943_00720, M943_00845, M943_01230, M943_05115, M943_16210; short-chain 2-methylacyl-CoA dehydrogenase: M943_12910.
  2-Methylprop-2-enoyl-CoA <=> (S)-3-Hydroxyisobutyryl-CoA. 2-Methylprop-2-enoyl-CoA + H2O <=> (S)-3-Hydroxyisobutyryl-CoA (R04224, EC 4.2.1.17). Catalysed by enoyl-CoA hydratase: M943_05640, M943_07715, M943_12840, M943_15685; 3-hydroxyacyl-CoA dehydrogenase / enoyl-CoA hydratase / 3-hydroxybutyryl-CoA epimerase: M943_04505.
  (S)-3-Hydroxyisobutyrate <=> (S)-Methylmalonate semialdehyde. (S)-3-Hydroxyisobutyrate + NAD+ <=> (S)-Methylmalonate semialdehyde + NADH + H+ (R05066, EC 1.1.1.31). Catalysed by 3-hydroxyisobutyrate dehydrogenase: M943_03925.
  (S)-Methylmalonate semialdehyde <=> Propanoyl-CoA. (S)-Methylmalonate semialdehyde + CoA + NAD+ <=> Propanoyl-CoA + CO2 + NADH + H+ (R00935, EC 1.2.1.27). Catalysed by malonate-semialdehyde dehydrogenase (acetylating) / methylmalonate-semialdehyde dehydrogenase: M943_03935.
  (S)-Methylmalonate semialdehyde <=> Methylmalonate. (S)-Methylmalonate semialdehyde + NAD+ + H2O <=> Methylmalonate + NADH + H+ (R03869, EC 1.2.1.3). Catalysed by aldehyde dehydrogenase (NAD+): M943_00805, M943_01185, M943_04020.
  (S)-Methylmalonate semialdehyde <=> L-3-Aminoisobutanoate. L-3-Aminoisobutanoate + 2-Oxoglutarate <=> (S)-Methylmalonate semialdehyde + L-Glutamate (R04188, EC 2.6.1.22). Catalysed by 4-aminobutyrate aminotransferase / (S)-3-amino-2-methylpropionate transaminase / 5-aminovalerate transaminase: M943_13380.
  2-Methylpropanoyl-CoA <=> [Dihydrolipoyllysine-residue (2-methylpropanoyl)transferase] S-(2-methylpropanoyl)dihydrolipoyllysine. 2-Methylpropanoyl-CoA + Enzyme N6-(dihydrolipoyl)lysine <=> CoA + [Dihydrolipoyllysine-residue (2-methylpropanoyl)transferase] S-(2-methylpropanoyl)dihydrolipoyllysine (R02662, EC 2.3.1.168). Catalysed by 2-oxoisovalerate dehydrogenase E2 component (dihydrolipoyl transacylase): M943_12880.
  2-Phenylacetamide <=> Phenylacetic acid. 2-Phenylacetamide + H2O <=> Phenylacetic acid + Ammonia (R02540, EC 3.5.1.4). Catalysed by amidase: M943_06600, M943_12205, M943_14900, M943_16380, M943_17420.
  L-Phenylalanine <=> 2-Phenylacetamide. L-Phenylalanine + Oxygen <=> 2-Phenylacetamide + CO2 (R00698, EC 1.11.1.21). Catalysed by catalase-peroxidase: M943_09920.
  Mandelonitrile <=> Prunasin. Prunasin + H2O <=> Mandelonitrile + D-Glucose (R02558, EC 3.2.1.21). Catalysed by beta-glucosidase: M943_01010.
  Prunasin <=> Amygdalin. Prunasin + D-Glucose <=> Amygdalin + H2O (R02985, EC 3.2.1.21). Catalysed by beta-glucosidase: M943_01010.
  Quercetin <=> Isoquercitrin. Isoquercitrin + H2O <=> Quercetin + beta-D-Glucose (R13065, EC 3.2.1.21). Catalysed by beta-glucosidase: M943_01010.
  4-Coumaryl alcohol <=> p-Hydroxyphenyl lignin (R04007, EC 1.11.1.21). Catalysed by catalase-peroxidase: M943_09920.
  Coniferyl alcohol <=> Guaiacyl lignin (R02596, EC 1.11.1.21). Catalysed by catalase-peroxidase: M943_09920.
  Sinapyl alcohol <=> Syringyl lignin (R03919, EC 1.11.1.21). Catalysed by catalase-peroxidase: M943_09920.
  Itaconate <=> Itaconyl-CoA. ATP + Itaconate + CoA <=> ADP + Orthophosphate + Itaconyl-CoA (R02404, EC 6.2.1.5). Catalysed by succinyl-CoA synthetase alpha subunit: M943_04990; succinyl-CoA synthetase beta subunit: M943_04985.
  D-Fructose 6-phosphate <=> D-Fructose 1,6-bisphosphate. Diphosphate + D-Fructose 6-phosphate <=> Orthophosphate + D-Fructose 1,6-bisphosphate (R00764, EC 2.7.1.90). Catalysed by ATP-dependent phosphofructokinase / diphosphate-dependent phosphofructokinase: M943_15525.
  GTP <=> GMP. GTP + H2O <=> GMP + Diphosphate (R00426, EC 3.6.1.9). Catalysed by nucleoside triphosphate diphosphatase: M943_05370.
  GTP <=> Guanosine 3'-diphosphate 5'-triphosphate. ATP + GTP <=> AMP + Guanosine 3'-diphosphate 5'-triphosphate (R00429, EC 2.7.6.5). Catalysed by GTP diphosphokinase / guanosine-3',5'-bis(diphosphate) 3'-diphosphatase: M943_13350.
  Guanosine 3'-diphosphate 5'-triphosphate <=> Guanosine 3',5'-bis(diphosphate). Guanosine 3'-diphosphate 5'-triphosphate + H2O <=> Guanosine 3',5'-bis(diphosphate) + Orthophosphate (R03409, EC 3.6.1.11, 3.6.1.40). Catalysed by exopolyphosphatase / guanosine-5'-triphosphate,3'-diphosphate pyrophosphatase: M943_02580, M943_05395.
  Guanosine 3',5'-bis(diphosphate) <=> GDP. Guanosine 3',5'-bis(diphosphate) + H2O <=> GDP + Diphosphate (R00336, EC 3.1.7.2). Catalysed by GTP diphosphokinase / guanosine-3',5'-bis(diphosphate) 3'-diphosphatase: M943_13350.
  GDP <=> GTP. GTP + Pyruvate <=> GDP + Phosphoenolpyruvate (R00430, EC 2.7.1.40). Catalysed by pyruvate kinase: M943_08430.
  GTP <=> 3',5'-Cyclic GMP. GTP <=> 3',5'-Cyclic GMP + Diphosphate (R00434, EC 4.6.1.1). Catalysed by adenylate cyclase: M943_06605, M943_08470, M943_18715.
  Guanosine <=> Guanine. Guanosine + H2O <=> Guanine + D-Ribose (R01677, EC 3.2.2.1). Catalysed by purine nucleosidase: M943_17490.
  Guanine <=> GMP. GMP + Diphosphate <=> Guanine + 5-Phospho-alpha-D-ribose 1-diphosphate (R01229, EC 2.4.2.8). Catalysed by hypoxanthine phosphoribosyltransferase: M943_18610.
  Xanthosine <=> Xanthine. Xanthosine + H2O <=> Xanthine + D-Ribose (R02143, EC 3.2.2.1). Catalysed by purine nucleosidase: M943_17490.
  Xanthine <=> Xanthosine 5'-phosphate. Xanthosine 5'-phosphate + Diphosphate <=> Xanthine + 5-Phospho-alpha-D-ribose 1-diphosphate (R02142, EC 2.4.2.8). Catalysed by hypoxanthine phosphoribosyltransferase: M943_18610.
  Xanthosine <=> Xanthine. Xanthosine + Orthophosphate <=> Xanthine + alpha-D-Ribose 1-phosphate (R02297, EC 2.4.2.1). Catalysed by purine-nucleoside phosphorylase: M943_17085.
  1,7-Dimethylxanthine <=> 5-Acetylamino-6-formylamino-3-methyluracil (R07940, EC 2.3.1.5). Catalysed by arylamine N-acetyltransferase: M943_18330.
  dGTP <=> dGMP. dGTP + H2O <=> dGMP + Diphosphate (R01855, EC 3.6.1.-). Catalysed by XTP/dITP diphosphohydrolase: M943_07030.
  dGTP <=> Deoxyguanosine. dGTP + H2O <=> Deoxyguanosine + Triphosphate (R01856, EC 3.1.5.1). Catalysed by dGTPase: M943_12115.
  Deoxyguanosine <=> Guanine. Deoxyguanosine + Orthophosphate <=> Guanine + 2-Deoxy-D-ribose 1-phosphate (R01969, EC 2.4.2.1). Catalysed by purine-nucleoside phosphorylase: M943_17085.
  Dihydrofolate <=> Folate. Dihydrofolate + NAD+ <=> Folate + NADH + H+ (R02235, EC 1.5.1.3). Catalysed by dihydrofolate reductase: M943_14275.
  Folate <=> Tetrahydrofolate. Tetrahydrofolate + 2 NAD+ <=> Folate + 2 NADH + 2 H+ (R00937, EC 1.5.1.3). Catalysed by dihydrofolate reductase: M943_14275.
  Tetrahydrofolate <=> 10-Formyltetrahydrofolate. 10-Formyltetrahydrofolate + H2O <=> Formate + Tetrahydrofolate (R00944, EC 3.5.1.10). Catalysed by formyltetrahydrofolate deformylase: M943_15265.
  Folinic acid <=> 5,10-Methenyltetrahydrofolate. ATP + Folinic acid + H+ <=> ADP + Orthophosphate + 5,10-Methenyltetrahydrofolate (R02301, EC 6.3.3.2). Catalysed by 5-formyltetrahydrofolate cyclo-ligase: M943_05205.
  Tetrahydrofolate <=> 10-Formyltetrahydrofolate. L-Methionyl-tRNA + 10-Formyltetrahydrofolate <=> Tetrahydrofolate + N-Formylmethionyl-tRNA (R03940, EC 2.1.2.9). Catalysed by methionyl-tRNA formyltransferase: M943_07375.
  Tetrahydrofolate <=> 5,10-Methenyltetrahydrofolate. 5'-Phosphoribosylglycinamide + 5,10-Methenyltetrahydrofolate + H2O <=> 5'-Phosphoribosyl-N-formylglycinamide + Tetrahydrofolate (R04326, EC 2.1.2.2). Catalysed by phosphoribosylglycinamide formyltransferase 1: M943_05010.
  Folate <=> Tetrahydrofolate. Tetrahydrofolate + 2 NADP+ <=> Folate + 2 NADPH + 2 H+ (R00940, EC 1.5.1.3). Catalysed by dihydrofolate reductase: M943_14275.
  Dihydrofolate <=> Folate. Dihydrofolate + NADP+ <=> Folate + NADPH + H+ (R02236, EC 1.5.1.3). Catalysed by dihydrofolate reductase: M943_14275.
  L-Methionine <=> Methanethiol. O-Acetyl-L-homoserine + Methanethiol <=> L-Methionine + Acetate (R00651, EC 2.5.1.49). Catalysed by O-acetylhomoserine (thiol)-lyase: M943_17250.
  Thiosulfate <=> Sulfite. Thiosulfate + Cyanide ion <=> Sulfite + Thiocyanate (R01931, EC 2.8.1.1). Catalysed by thiosulfate/3-mercaptopyruvate sulfurtransferase: M943_04260, M943_11830, M943_16090, M943_16965.
  Adenylyl sulfate <=> P1,P4-Bis(5'-adenosyl)tetraphosphate. Adenylyl sulfate + ATP <=> Sulfate + P1,P4-Bis(5'-adenosyl)tetraphosphate (R01618, EC 2.7.7.53). Catalysed by ATP adenylyltransferase: M943_13505.
  AMP <=> Adenosine. ATP + Adenosine <=> ADP + AMP (R00185, EC 2.7.1.20). Catalysed by adenosine kinase: M943_11395.
  Adenosine <=> Adenine. Adenosine + H2O <=> Adenine + D-Ribose (R01245, EC 3.2.2.1). Catalysed by purine nucleosidase: M943_17490.
  Adenosine <=> Adenine. Adenosine + Orthophosphate <=> Adenine + alpha-D-Ribose 1-phosphate (R01561, EC 2.4.2.1). Catalysed by purine-nucleoside phosphorylase: M943_17085; purine-nucleoside/S-methyl-5'-thioadenosine phosphorylase / adenosine deaminase: M943_11125.
  AMP <=> Adenine. AMP + Diphosphate <=> Adenine + 5-Phospho-alpha-D-ribose 1-diphosphate (R00190, EC 2.4.2.7). Catalysed by adenine phosphoribosyltransferase: M943_13355.
  P1,P4-Bis(5'-adenosyl)tetraphosphate <=> ADP. ADP + ATP <=> Orthophosphate + P1,P4-Bis(5'-adenosyl)tetraphosphate (R00126, EC 2.7.7.53). Catalysed by ATP adenylyltransferase: M943_13505.
  ATP <=> AMP. ATP + H2O <=> AMP + Diphosphate (R00087, EC 3.6.1.9). Catalysed by nucleoside triphosphate diphosphatase: M943_05370.
  ATP <=> 3',5'-Cyclic AMP. ATP <=> 3',5'-Cyclic AMP + Diphosphate (R00089, EC 4.6.1.1). Catalysed by adenylate cyclase: M943_06605, M943_08470, M943_18715.
  3',5'-Cyclic AMP <=> AMP. 3',5'-Cyclic AMP + H2O <=> AMP (R00191, EC 3.1.4.53). Catalysed by 3',5'-cyclic-AMP phosphodiesterase: M943_04205.
  dATP <=> dADP. dATP + Pyruvate <=> dADP + Phosphoenolpyruvate (R01138, EC 2.7.1.40). Catalysed by pyruvate kinase: M943_08430.
  dADP <=> dAMP. ATP + dAMP <=> ADP + dADP (R01547, EC 2.7.4.3). Catalysed by adenylate kinase: M943_03820.
  Deoxyadenosine <=> Deoxyinosine. Deoxyadenosine + H2O <=> Deoxyinosine + Ammonia (R02556, EC 3.5.4.4). Catalysed by adenosine deaminase: M943_17125.
  Deoxyadenosine <=> Adenine. Deoxyadenosine + Orthophosphate <=> Adenine + 2-Deoxy-D-ribose 1-phosphate (R02557, EC 2.4.2.1). Catalysed by purine-nucleoside phosphorylase: M943_17085.
  Methanethiol <=> Dimethyl sulfide. S-Adenosyl-L-methionine + Methanethiol <=> S-Adenosyl-L-homocysteine + Dimethyl sulfide (R11546, EC 2.1.1.334). Catalysed by methanethiol S-methyltransferase: M943_16730.
  Cob(I)yrinate a,c diamide <=> Adenosyl cobyrinate a,c diamide. Cob(I)yrinate a,c diamide + ATP <=> Adenosyl cobyrinate a,c diamide + Triphosphate (R05220, EC 2.5.1.17). Catalysed by cob(I)alamin adenosyltransferase: M943_06880; cob(I)alamin adenosyltransferase: M943_14705.
  1-(5'-Phosphoribosyl)-5-amino-4-imidazolecarboxamide <=> 5-Amino-4-imidazolecarboxyamide. 1-(5'-Phosphoribosyl)-5-amino-4-imidazolecarboxamide + Diphosphate <=> 5-Amino-4-imidazolecarboxyamide + 5-Phospho-alpha-D-ribose 1-diphosphate (R04378, EC 2.4.2.7). Catalysed by adenine phosphoribosyltransferase: M943_13355.
  Inosine <=> Hypoxanthine. Inosine + H2O <=> Hypoxanthine + D-Ribose (R01770, EC 3.2.2.1). Catalysed by purine nucleosidase: M943_17490.
  Hypoxanthine <=> Deoxyinosine. Deoxyinosine + Orthophosphate <=> Hypoxanthine + 2-Deoxy-D-ribose 1-phosphate (R02748, EC 2.4.2.1). Catalysed by purine-nucleoside phosphorylase: M943_17085.
  IMP <=> Hypoxanthine. IMP + Diphosphate <=> Hypoxanthine + 5-Phospho-alpha-D-ribose 1-diphosphate (R01132, EC 2.4.2.8). Catalysed by hypoxanthine phosphoribosyltransferase: M943_18610.
  IMP <=> GMP. IMP + Ammonia + NADP+ <=> GMP + NADPH + H+ (R01134, EC 1.7.1.7). Catalysed by GMP reductase: M943_09580.
  Dimethylallyl diphosphate <=> tRNA containing 6-isopentenyladenosine. Dimethylallyl diphosphate + tRNA adenine <=> Diphosphate + tRNA containing 6-isopentenyladenosine (R01122, EC 2.5.1.75). Catalysed by tRNA dimethylallyltransferase: M943_14085.
  3-Methyl-2-oxobutanoic acid <=> L-Valine. L-Valine + Pyruvate <=> 3-Methyl-2-oxobutanoic acid + L-Alanine (R01215, EC 2.6.1.66). Catalysed by alanine-synthesizing transaminase: M943_01765.
  3-Methyl-2-oxobutanoic acid <=> [Dihydrolipoyllysine-residue (2-methylpropanoyl)transferase] S-(2-methylpropanoyl)dihydrolipoyllysine. 3-Methyl-2-oxobutanoic acid + Enzyme N6-(lipoyl)lysine <=> [Dihydrolipoyllysine-residue (2-methylpropanoyl)transferase] S-(2-methylpropanoyl)dihydrolipoyllysine + CO2 (R01701, EC 1.2.4.4). Catalysed by 2-oxoisovalerate dehydrogenase E1 component subunit alpha: M943_12890; 2-oxoisovalerate dehydrogenase E1 component subunit beta: M943_12885.
  2-Oxobutanoate <=> 2-(alpha-Hydroxypropyl)thiamine diphosphate. 2-Oxobutanoate + Thiamin diphosphate <=> 2-(alpha-Hydroxypropyl)thiamine diphosphate + CO2 (R10996, EC 1.2.4.4). Catalysed by 2-oxoisovalerate dehydrogenase E1 component subunit alpha: M943_12890; 2-oxoisovalerate dehydrogenase E1 component subunit beta: M943_12885.
  2-(alpha-Hydroxypropyl)thiamine diphosphate <=> Enzyme N6-(S-propyldihydrolipoyl)lysine. 2-(alpha-Hydroxypropyl)thiamine diphosphate + Enzyme N6-(lipoyl)lysine <=> Enzyme N6-(S-propyldihydrolipoyl)lysine + Thiamin diphosphate (R10997, EC 1.2.4.4). Catalysed by 2-oxoisovalerate dehydrogenase E1 component subunit alpha: M943_12890; 2-oxoisovalerate dehydrogenase E1 component subunit beta: M943_12885.
  (S)-3-Methyl-2-oxopentanoic acid <=> [Dihydrolipoyllysine-residue (2-methylpropanoyl)transferase] S-(2-methylbutanoyl)dihydrolipoyllysine. (S)-3-Methyl-2-oxopentanoic acid + Enzyme N6-(lipoyl)lysine <=> [Dihydrolipoyllysine-residue (2-methylpropanoyl)transferase] S-(2-methylbutanoyl)dihydrolipoyllysine + CO2 (R04225, EC 1.2.4.4). Catalysed by 2-oxoisovalerate dehydrogenase E1 component subunit alpha: M943_12890; 2-oxoisovalerate dehydrogenase E1 component subunit beta: M943_12885.
  (S)-2-Methylbutanoyl-CoA <=> [Dihydrolipoyllysine-residue (2-methylpropanoyl)transferase] S-(2-methylbutanoyl)dihydrolipoyllysine. (S)-2-Methylbutanoyl-CoA + Enzyme N6-(dihydrolipoyl)lysine <=> CoA + [Dihydrolipoyllysine-residue (2-methylpropanoyl)transferase] S-(2-methylbutanoyl)dihydrolipoyllysine (R03174, EC 2.3.1.168). Catalysed by 2-oxoisovalerate dehydrogenase E2 component (dihydrolipoyl transacylase): M943_12880.
  D-Fructose 1-phosphate <=> Glycerone phosphate. D-Fructose 1-phosphate <=> Glycerone phosphate + D-Glyceraldehyde (R02568, EC 4.1.2.13). Catalysed by fructose-bisphosphate aldolase, class II: M943_01895.
  beta-D-Glucose <=> beta-D-Glucose 6-phosphate. ATP + beta-D-Glucose <=> ADP + beta-D-Glucose 6-phosphate (R01600, EC 2.7.1.2). Catalysed by glucokinase: M943_03395.
  beta-D-Glucose <=> beta-D-Glucose 6-phosphate. Polyphosphate + beta-D-Glucose <=> Polyphosphate + beta-D-Glucose 6-phosphate (R02187, EC 2.7.1.63). Catalysed by polyphosphate glucokinase: M943_13970.
  CTP <=> CMP. CTP + H2O <=> CMP + Diphosphate (R00515, EC 3.6.1.9, 3.6.1.-). Catalysed by nucleoside triphosphate diphosphatase: M943_05370; nucleoside triphosphate pyrophosphatase: M943_16960.
  Cytidine <=> Uridine. Cytidine + H2O <=> Uridine + Ammonia (R01878, EC 3.5.4.5). Catalysed by cytidine deaminase: M943_17135.
  CDP <=> CMP. ATP + CMP <=> ADP + CDP (R00512, EC 2.7.4.25). Catalysed by CMP/dCMP kinase: M943_08925.
  dCTP <=> dUTP. dCTP + H2O <=> dUTP + Ammonia (R02325, EC 3.5.4.13). Catalysed by dCTP deaminase: M943_01695.
  dUDP <=> dUMP. ATP + dUMP <=> ADP + dUDP (R02098, EC 2.7.4.9). Catalysed by dTMP kinase: M943_16775.
  (S)-5-Amino-3-oxohexanoic acid <=> L-3-Aminobutyryl-CoA. (S)-5-Amino-3-oxohexanoic acid + Acetyl-CoA <=> L-3-Aminobutyryl-CoA + Acetoacetate (R10564, EC 2.3.1.247). Catalysed by 3-keto-5-aminohexanoate cleavage enzyme: M943_08955.
  D-Proline <=> 1-Pyrroline-2-carboxylate. D-Proline + Oxygen <=> 1-Pyrroline-2-carboxylate + Hydrogen peroxide (R02894, EC 1.4.3.3). Catalysed by D-amino-acid oxidase: M943_09900.
  L-Serine <=> Dehydroalanine. L-Serine <=> Dehydroalanine + H2O (R00590, EC 4.3.1.17). Catalysed by L-serine dehydratase: M943_00390.
  L-Serine <=> L-Cysteine. L-Serine + Hydrogen sulfide <=> L-Cysteine + H2O (R00891, EC 4.2.1.22). Catalysed by cystathionine beta-synthase: M943_05675.
  L-Serine <=> 5,10-Methylenetetrahydromethanopterin. L-Serine + 5,6,7,8-Tetrahydromethanopterin <=> 5,10-Methylenetetrahydromethanopterin + Glycine + H2O (R09099, EC 2.1.2.1). Catalysed by glycine hydroxymethyltransferase: M943_00395, M943_05765.
  Chitobiose <=> N-Acetyl-D-glucosamine. Chitobiose + H2O <=> 2 N-Acetyl-D-glucosamine (R00022, EC 3.2.1.52). Catalysed by beta-N-acetylhexosaminidase: M943_01265.
  Uroporphyrinogen I <=> Coproporphyrinogen I. Uroporphyrinogen I <=> Coproporphyrinogen I + 4 CO2 (R04972, EC 4.1.1.37). Catalysed by uroporphyrinogen decarboxylase: M943_13850.
  Protoporphyrin <=> Magnesium protoporphyrin. ATP + Protoporphyrin + Magnesium cation + H2O <=> ADP + Orthophosphate + Magnesium protoporphyrin + 2 H+ (R03877, EC 6.6.1.1). Catalysed by magnesium chelatase subunit D: M943_14710; magnesium chelatase subunit I: M943_05020.
  Heme <=> Heme O. Heme + H2O + trans,trans-Farnesyl diphosphate <=> Heme O + Diphosphate (R07411, EC 2.5.1.141). Catalysed by heme o synthase: M943_07610.
